76859.52 (emmamglass/PATHGENN): Pantothenate and CoA biosynthesis
Organism: Fusobacterium animalis
11 reactions and 8 genes.
The model file names no subsystems; reactions are grouped by the subsystem or pathway that their identifiers have in BiGG, VMH, KEGG or MetaCyc, so a group may be only a fragment of its pathway.
Gene identifiers with a prefix, such as fnc:HMPREF0946_01347, appear to be sequence matches in KEGG and can belong to other species.

- 2,3-Dihydroxy-isovalerate => H2O + 3-Methyl-2-oxobutanoate in the cytosol. 2,3-Dihydroxy-3-methylbutanoate hydro-lyase (EC 4.2.1.9), encoded by fnc:HMPREF0946_01347.
- apo-ACP + CoA <=> Adenosine 3-5-bisphosphate + ACP in the cytosol. CoA:apo-[acyl-carrier-protein] pantetheinephosphotransferase (EC 2.7.8.-, 2.7.8.7), encoded by fne:FSDG_01773.
- 2 Pyruvate + H+ => ALCTT + CO2 in the cytosol. Acetolactate Synthase (EC 2.2.1.6), encoded by gfe:Gferi_13455.
- Pantetheine + ATP <=> Phosphopantetheine + ADP + H+ in the cytosol. ATP:pantothenate 4'-phosphotransferase (EC 2.7.1.33, 2.7.1.34), encoded by fus:HMPREF0409_00820.
- ATP + Phosphopantetheine => PPi + Dephospho-CoA in the cytosol. Pantetheine-Phosphate Adenylyltransferase (EC 2.7.7.3), encoded by fus:HMPREF0409_01300.
- ATP + Dephospho-CoA => ADP + CoA + H+ in the cytosol. Dephospho-Coa Kinase (EC 2.7.1.24), encoded by fus:HMPREF0409_01533.
- N-Pantothenoylcysteine + ATP <=> ADP + H+ + (R)-4'-Phosphopantothenoyl-L-cysteine in the cytosol. ATP:pantothenate 4'-phosphotransferase (EC 2.7.1.33), encoded by fus:HMPREF0409_00820.
- (R)-4'-Phosphopantothenoyl-L-cysteine + H+ => Phosphopantetheine + CO2 in the cytosol. N-[(R)-4'-Phosphopantothenoyl]-L-cysteine carboxy-lyase (EC 4.1.1.36), encoded by fpl:Ferp_0141 or fus:HMPREF0409_00868.
- PAN [extracellular] + H2O [cytosol] + ATP [cytosol] => ADP [cytosol] + Phosphate [cytosol] + H+ [cytosol] + PAN [cytosol]. ATP:pantothenate 4-phosphotransferase, no gene assigned.
- PAN + ATP <=> ADP + H+ + 4-phosphopantothenate in the cytosol. ATP:pantothenate 4'-phosphotransferase (EC 2.7.1.33), encoded by fus:HMPREF0409_00820.
- 4-phosphopantothenate + CTP + L-Cysteine => PPi + CMP + 2 H+ + (R)-4'-Phosphopantothenoyl-L-cysteine in the cytosol. (R)-4'-Phosphopantothenate:L-Cysteine Ligase (EC 6.3.2.5), encoded by fpl:Ferp_0141 or fus:HMPREF0409_00868.

Genes: fpl:Ferp_0141, fus:HMPREF0409_00868, fnc:HMPREF0946_01347, fus:HMPREF0409_01533, fne:FSDG_01773, gfe:Gferi_13455, fus:HMPREF0409_01300, fus:HMPREF0409_00820